Nitrogen cycle - Altererythrobacter epoxidivorans
KEGG pathway aep01310
Organism: Altererythrobacter epoxidivorans (Prokaryotes > Bacteria > Alphaproteobacteria > Altererythrobacter)
Genes are placed on KEGG's reference pathway by orthology. The organism may not use every step.
Class: Pathway map

[Dissimilatory nitrate reduction, nitrate => ammonia (module M00530, partly present)]
(1) Nitrate => Nitrite. Nitrite + Acceptor + H2O <=> Nitrate + Reduced acceptor (R00798, EC 1.7.99.-). Catalysed by nitrate reductase / nitrite oxidoreductase, alpha subunit: AMC99_00129; nitrate reductase / nitrite oxidoreductase, beta subunit: AMC99_00130; nitrate reductase gamma subunit: AMC99_00132. Alternatively: Nitrate + Hydroquinone <=> Nitrite + Quinone + H2O (R09497, EC 1.7.5.1). Catalysed by nitrate reductase / nitrite oxidoreductase, alpha subunit: AMC99_00129; nitrate reductase / nitrite oxidoreductase, beta subunit: AMC99_00130; nitrate reductase gamma subunit: AMC99_00132.
(2) Nitrite => Ammonia. Reaction R00787 or R05712. No gene is listed for this step.
